# Cardiolipin Biosynthesis CL(22:5(4Z,7Z,10Z,13Z,16Z)/22:5(4Z,7Z,10Z,13Z,16Z)/22:5(7Z,10Z,13Z,16Z,19Z)/18:1(9Z)) (SMP0080177, PW081193)

Organism: Bos taurus
Category: Metabolic

## Summary
Cardiolipin (CL) is an important component of the inner mitochondrial membrane where it constitutes about 20% of the total lipid composition. It is essential for the optimal function of numerous enzymes that are involved in mitochondrial energy metabolism. (Wikipedia) Cardiolipin biosynthesis occurs mainly in the mitochondria, but there also exists an alternative synthesis route for CDP-diacylglycerol that takes place in the endoplasmic reticulum. This second route may supplement this pathway. All membrane-localized enzymes are coloured dark green in the image. First, dihydroxyacetone phosphate (or glycerone phosphate) from glycolysis is used by the cytosolic enzyme glycerol-3-phosphate dehydrogenase [NAD(+)] to synthesize sn-glycerol 3-phosphate. Second, the mitochondrial outer membrane enzyme glycerol-3-phosphate acyltransferase esterifies an acyl-group to the sn-1 position of sn-glycerol 3-phosphate to form 1-acyl-sn-glycerol 3-phosphate (lysophosphatidic acid or LPA). Third, the enzyme 1-acyl-sn-glycerol-3-phosphate acyltransferase converts LPA into phosphatidic acid (PA or 1,2-diacyl-sn-glycerol 3-phosphate) by esterifying an acyl-group to the sn-2 position of the glycerol backbone. PA is then transferred to the inner mitochondrial membrane to continue cardiolipin synthesis. Fourth, magnesium-dependent phosphatidate cytidylyltransferase catalyzes the conversion of PA into CDP-diacylglycerol. Fifth, CDP-diacylglycerol--glycerol-3-phosphate 3-phosphatidyltransferase synthesizes phosphatidylglycerophosphate (PGP). Sixth, phosphatidylglycerophosphatase and protein-tyrosine phosphatase dephosphorylates PGP to form phosphatidylglycerol (PG). Last, cardiolipin synthase catalyzes the synthesis of cardiolipin by transferring a phosphatidyl group from a second CDP-diacylglycerol to PG. It requires a divalent metal cation cofactor.

## Proteins
Glycerol-3-phosphate dehydrogenase [NAD(+)], cytoplasmic (GPD1, Q5EA88); Phosphatidate cytidylyltransferase 2 (CDS2, A0JNC1); Dihydroxyacetone phosphate acyltransferase (GNPAT, A4IF87); CDP-diacylglycerol--glycerol-3-phosphate 3-phosphatidyltransferase, mitochondrial (PGS1, Q2KJ28); CRLS1 protein (CRLS1, A5PJS7); Protein tyrosine phosphatase, mitochondrial 1 (PTPMT1, Q2NKZ7); 1-acyl-sn-glycerol-3-phosphate acyltransferase delta (AGPAT4, Q5E9R2)

## Metabolites
CDP-DG(22:5(4Z,7Z,10Z,13Z,16Z)/22:5(4Z,7Z,10Z,13Z,16Z)); CDP-DG(22:5(7Z,10Z,13Z,16Z,19Z)/18:1(9Z)); CL(22:5(4Z,7Z,10Z,13Z,16Z)/22:5(4Z,7Z,10Z,13Z,16Z)/22:5(7Z,10Z,13Z,16Z,19Z)/18:1(9Z)); Coenzyme A; Cytidine monophosphate; Cytidine triphosphate; Dihydroxyacetone phosphate; Glycerol 3-phosphate; Hydrogen Ion; LPA(22:5(4Z,7Z,10Z,13Z,16Z)/0:0); NAD; NADH; Osbondoyl-CoA; PA(22:5(4Z,7Z,10Z,13Z,16Z)/22:5(4Z,7Z,10Z,13Z,16Z)); PG(22:5(4Z,7Z,10Z,13Z,16Z)/22:5(4Z,7Z,10Z,13Z,16Z)); PGP(22:5(4Z,7Z,10Z,13Z,16Z)/22:5(4Z,7Z,10Z,13Z,16Z)); Phosphate; Pyrophosphate; Water

## Reactions and transport
1. NADH + Dihydroxyacetone phosphate + Hydrogen Ion => NAD + Glycerol 3-phosphate; catalyst: Glycerol-3-phosphate dehydrogenase [NAD(+)], cytoplasmic (GPD1)
2. Osbondoyl-CoA + Glycerol 3-phosphate => Coenzyme A + LPA(22:5(4Z,7Z,10Z,13Z,16Z)/0:0); catalyst: Dihydroxyacetone phosphate acyltransferase (GNPAT)
3. Osbondoyl-CoA + LPA(22:5(4Z,7Z,10Z,13Z,16Z)/0:0) => Coenzyme A + PA(22:5(4Z,7Z,10Z,13Z,16Z)/22:5(4Z,7Z,10Z,13Z,16Z)); catalyst: 1-acyl-sn-glycerol-3-phosphate acyltransferase delta (AGPAT4)
4. Transport: PA(22:5(4Z,7Z,10Z,13Z,16Z)/22:5(4Z,7Z,10Z,13Z,16Z)) [Mitochondrial Outer Membrane] => PA(22:5(4Z,7Z,10Z,13Z,16Z)/22:5(4Z,7Z,10Z,13Z,16Z)) [Mitochondrial Inner Membrane]
5. Cytidine triphosphate + PA(22:5(4Z,7Z,10Z,13Z,16Z)/22:5(4Z,7Z,10Z,13Z,16Z)) => CDP-DG(22:5(4Z,7Z,10Z,13Z,16Z)/22:5(4Z,7Z,10Z,13Z,16Z)) + Pyrophosphate; catalyst: Phosphatidate cytidylyltransferase 2 (CDS2); EC 2.7.7.41
6. CDP-DG(22:5(4Z,7Z,10Z,13Z,16Z)/22:5(4Z,7Z,10Z,13Z,16Z)) + Glycerol 3-phosphate => Cytidine monophosphate + PGP(22:5(4Z,7Z,10Z,13Z,16Z)/22:5(4Z,7Z,10Z,13Z,16Z)); catalyst: CDP-diacylglycerol--glycerol-3-phosphate 3-phosphatidyltransferase, mitochondrial (PGS1); EC 2.7.8.5
7. Water + PGP(22:5(4Z,7Z,10Z,13Z,16Z)/22:5(4Z,7Z,10Z,13Z,16Z)) => Phosphate + PG(22:5(4Z,7Z,10Z,13Z,16Z)/22:5(4Z,7Z,10Z,13Z,16Z)); catalyst: Protein tyrosine phosphatase, mitochondrial 1 (PTPMT1)
8. CDP-DG(22:5(7Z,10Z,13Z,16Z,19Z)/18:1(9Z)) + PG(22:5(4Z,7Z,10Z,13Z,16Z)/22:5(4Z,7Z,10Z,13Z,16Z)) => CL(22:5(4Z,7Z,10Z,13Z,16Z)/22:5(4Z,7Z,10Z,13Z,16Z)/22:5(7Z,10Z,13Z,16Z,19Z)/18:1(9Z)) + Cytidine monophosphate; catalyst: CRLS1 protein (CRLS1)

## Linked pathways
Glycolysis via Dihydroxyacetone phosphate